lipid remodeling, cold stress in an organism or community that the file does not name (part 1 of 3)
Subsystem of Model Exported from COBRA Toolbox (emilpaulitz/PCM), a genome-scale metabolic model of an organism or community that the file does not name. It holds 305 reactions and 2 genes.

reaction | equation | compartment | EC | gene rule | PMID
PES_pg100_EXP_1: phytyl ester synthase | [FA0706] 18:1(9Z)-acp [Oleoyl-(acyl-carrier-protein)] [chloroplast] + [GL0201] DG(16:2(7Z,10Z)/16:2(7Z,10Z)) [chloroplastMembrane] → holo-[acyl-carrier-protein] [chloroplast] + [GL0301] TG(16:2(7Z,10Z)_16:2(7Z,10Z)_18:1(9Z)) [plastoglobuli] | several | 2.3.1.- | ATBla_1_1G49770 | -
PES_pg100_EXP_2: phytyl ester synthase | [FA0706] 18:1(9Z)-acp [Oleoyl-(acyl-carrier-protein)] [chloroplast] + [GL0201] DG(16:2(7Z,10Z)/16:2(7Z,10Z)) [chloroplastMembrane] → holo-[acyl-carrier-protein] [chloroplast] + [GL0301] TG(16:2(7Z,10Z)_16:2(7Z,10Z)_18:1(9Z)) [plastoglobuli] | several | 2.3.1.- | ATBla_1_3G35880 | -
PES_pg101_EXP_1: phytyl ester synthase | [FA0706] 18:1(9Z)-acp [Oleoyl-(acyl-carrier-protein)] [chloroplast] + [GL0201] DG(16:2(7Z,10Z)/16:3(7Z,10Z,13Z)) [chloroplastMembrane] → holo-[acyl-carrier-protein] [chloroplast] + [GL0301] TG(16:2(7Z,10Z)_16:3(7Z,10Z,13Z)_18:1(9Z)) [plastoglobuli] | several | 2.3.1.- | ATBla_1_1G49770 | -
PES_pg101_EXP_2: phytyl ester synthase | [FA0706] 18:1(9Z)-acp [Oleoyl-(acyl-carrier-protein)] [chloroplast] + [GL0201] DG(16:2(7Z,10Z)/16:3(7Z,10Z,13Z)) [chloroplastMembrane] → holo-[acyl-carrier-protein] [chloroplast] + [GL0301] TG(16:2(7Z,10Z)_16:3(7Z,10Z,13Z)_18:1(9Z)) [plastoglobuli] | several | 2.3.1.- | ATBla_1_3G35880 | -
PES_pg102_EXP_1: phytyl ester synthase | [FA0706] 18:1(9Z)-acp [Oleoyl-(acyl-carrier-protein)] [chloroplast] + [GL0201] DG(18:1(9Z)/16:0), prokaryotic [chloroplastMembrane] → holo-[acyl-carrier-protein] [chloroplast] + [GL0301] TG(18:1(9Z)/16:0/18:1(9Z)) [plastoglobuli] | several | 2.3.1.- | ATBla_1_1G49770 | -
PES_pg102_EXP_2: phytyl ester synthase | [FA0706] 18:1(9Z)-acp [Oleoyl-(acyl-carrier-protein)] [chloroplast] + [GL0201] DG(18:1(9Z)/16:0), prokaryotic [chloroplastMembrane] → holo-[acyl-carrier-protein] [chloroplast] + [GL0301] TG(18:1(9Z)/16:0/18:1(9Z)) [plastoglobuli] | several | 2.3.1.- | ATBla_1_3G35880 | -
PES_pg103_EXP_1: phytyl ester synthase | [FA0706] 18:1(9Z)-acp [Oleoyl-(acyl-carrier-protein)] [chloroplast] + [GL0201] DG(18:1(9Z)/16:1(7Z)), prokaryotic [chloroplastMembrane] → holo-[acyl-carrier-protein] [chloroplast] + [GL0301] TG(18:1(9Z)/16:1(7Z)/18:1(9Z)) [plastoglobuli] | several | 2.3.1.- | ATBla_1_1G49770 | -
PES_pg103_EXP_2: phytyl ester synthase | [FA0706] 18:1(9Z)-acp [Oleoyl-(acyl-carrier-protein)] [chloroplast] + [GL0201] DG(18:1(9Z)/16:1(7Z)), prokaryotic [chloroplastMembrane] → holo-[acyl-carrier-protein] [chloroplast] + [GL0301] TG(18:1(9Z)/16:1(7Z)/18:1(9Z)) [plastoglobuli] | several | 2.3.1.- | ATBla_1_3G35880 | -
PES_pg104_EXP_1: phytyl ester synthase | [FA0706] 18:1(9Z)-acp [Oleoyl-(acyl-carrier-protein)] [chloroplast] + [GL0201] DG(16:0/18:3(9Z,12Z,15Z)), eukaryotic [chloroplastMembrane] → holo-[acyl-carrier-protein] [chloroplast] + [GL0301] TG(16:0_18:1(9Z)_18:3(9Z,12Z,15Z)) [plastoglobuli] | several | 2.3.1.- | ATBla_1_1G49770 | -
PES_pg104_EXP_2: phytyl ester synthase | [FA0706] 18:1(9Z)-acp [Oleoyl-(acyl-carrier-protein)] [chloroplast] + [GL0201] DG(16:0/18:3(9Z,12Z,15Z)), eukaryotic [chloroplastMembrane] → holo-[acyl-carrier-protein] [chloroplast] + [GL0301] TG(16:0_18:1(9Z)_18:3(9Z,12Z,15Z)) [plastoglobuli] | several | 2.3.1.- | ATBla_1_3G35880 | -
PES_pg105_EXP_1: phytyl ester synthase | [FA0706] 18:1(9Z)-acp [Oleoyl-(acyl-carrier-protein)] [chloroplast] + [GL0201] DG(18:1(9Z)/16:2(7Z,10Z)), prokaryotic [chloroplastMembrane] → holo-[acyl-carrier-protein] [chloroplast] + [GL0301] TG(18:1(9Z)/16:2(7Z,10Z)/18:1(9Z)) [plastoglobuli] | several | 2.3.1.- | ATBla_1_1G49770 | -
PES_pg105_EXP_2: phytyl ester synthase | [FA0706] 18:1(9Z)-acp [Oleoyl-(acyl-carrier-protein)] [chloroplast] + [GL0201] DG(18:1(9Z)/16:2(7Z,10Z)), prokaryotic [chloroplastMembrane] → holo-[acyl-carrier-protein] [chloroplast] + [GL0301] TG(18:1(9Z)/16:2(7Z,10Z)/18:1(9Z)) [plastoglobuli] | several | 2.3.1.- | ATBla_1_3G35880 | -
PES_pg106_EXP_1: phytyl ester synthase | [FA0706] 18:1(9Z)-acp [Oleoyl-(acyl-carrier-protein)] [chloroplast] + [GL0201] DG(18:2(9Z,12Z)/16:1(7Z)), prokaryotic [chloroplastMembrane] → holo-[acyl-carrier-protein] [chloroplast] + [GL0301] TG(16:1(7Z)_18:1(9Z)_18:2(9Z,12Z)) [plastoglobuli] | several | 2.3.1.- | ATBla_1_1G49770 | -
PES_pg106_EXP_2: phytyl ester synthase | [FA0706] 18:1(9Z)-acp [Oleoyl-(acyl-carrier-protein)] [chloroplast] + [GL0201] DG(18:2(9Z,12Z)/16:1(7Z)), prokaryotic [chloroplastMembrane] → holo-[acyl-carrier-protein] [chloroplast] + [GL0301] TG(16:1(7Z)_18:1(9Z)_18:2(9Z,12Z)) [plastoglobuli] | several | 2.3.1.- | ATBla_1_3G35880 | -
PES_pg107_EXP_1: phytyl ester synthase | [FA0706] 18:1(9Z)-acp [Oleoyl-(acyl-carrier-protein)] [chloroplast] + [GL0201] DG(18:2(9Z,12Z)/16:2(7Z,10Z)), prokaryotic [chloroplastMembrane] → holo-[acyl-carrier-protein] [chloroplast] + [GL0301] TG(16:2(7Z,10Z)_18:1(9Z)_18:2(9Z,12Z)) [plastoglobuli] | several | 2.3.1.- | ATBla_1_1G49770 | -
PES_pg107_EXP_2: phytyl ester synthase | [FA0706] 18:1(9Z)-acp [Oleoyl-(acyl-carrier-protein)] [chloroplast] + [GL0201] DG(18:2(9Z,12Z)/16:2(7Z,10Z)), prokaryotic [chloroplastMembrane] → holo-[acyl-carrier-protein] [chloroplast] + [GL0301] TG(16:2(7Z,10Z)_18:1(9Z)_18:2(9Z,12Z)) [plastoglobuli] | several | 2.3.1.- | ATBla_1_3G35880 | -
PES_pg108_EXP_1: phytyl ester synthase | [FA0706] 18:1(9Z)-acp [Oleoyl-(acyl-carrier-protein)] [chloroplast] + [GL0201] DG(18:2(9Z,12Z)/16:3(7Z,10Z,13Z)), prokaryotic [chloroplastMembrane] → holo-[acyl-carrier-protein] [chloroplast] + [GL0301] TG(16:3(7Z,10Z,13Z)_18:1(9Z)_18:2(9Z,12Z)) [plastoglobuli] | several | 2.3.1.- | ATBla_1_1G49770 | -
PES_pg108_EXP_2: phytyl ester synthase | [FA0706] 18:1(9Z)-acp [Oleoyl-(acyl-carrier-protein)] [chloroplast] + [GL0201] DG(18:2(9Z,12Z)/16:3(7Z,10Z,13Z)), prokaryotic [chloroplastMembrane] → holo-[acyl-carrier-protein] [chloroplast] + [GL0301] TG(16:3(7Z,10Z,13Z)_18:1(9Z)_18:2(9Z,12Z)) [plastoglobuli] | several | 2.3.1.- | ATBla_1_3G35880 | -
PES_pg109_EXP_1: phytyl ester synthase | [FA0706] 18:1(9Z)-acp [Oleoyl-(acyl-carrier-protein)] [chloroplast] + [GL0201] DG(18:3(9Z,12Z,15Z)/16:2(7Z,10Z)), prokaryotic [chloroplastMembrane] → holo-[acyl-carrier-protein] [chloroplast] + [GL0301] TG(16:2(7Z,10Z)_18:1(9Z)_18:3(9Z,12Z,15Z)) [plastoglobuli] | several | 2.3.1.- | ATBla_1_1G49770 | -
PES_pg109_EXP_2: phytyl ester synthase | [FA0706] 18:1(9Z)-acp [Oleoyl-(acyl-carrier-protein)] [chloroplast] + [GL0201] DG(18:3(9Z,12Z,15Z)/16:2(7Z,10Z)), prokaryotic [chloroplastMembrane] → holo-[acyl-carrier-protein] [chloroplast] + [GL0301] TG(16:2(7Z,10Z)_18:1(9Z)_18:3(9Z,12Z,15Z)) [plastoglobuli] | several | 2.3.1.- | ATBla_1_3G35880 | -
PES_pg10_EXP_1: phytyl ester synthase | [FA0706] 16:0-acp [Hexadecanoyl-[acyl-carrier-protein]] [chloroplast] + [GL0201] DG(18:1(9Z)/16:2(7Z,10Z)), prokaryotic [chloroplastMembrane] → holo-[acyl-carrier-protein] [chloroplast] + [GL0301] TG(16:0_16:2(7Z,10Z)_18:1(9Z)) [plastoglobuli] | several | 2.3.1.- | ATBla_1_1G49770 | -
PES_pg10_EXP_2: phytyl ester synthase | [FA0706] 16:0-acp [Hexadecanoyl-[acyl-carrier-protein]] [chloroplast] + [GL0201] DG(18:1(9Z)/16:2(7Z,10Z)), prokaryotic [chloroplastMembrane] → holo-[acyl-carrier-protein] [chloroplast] + [GL0301] TG(16:0_16:2(7Z,10Z)_18:1(9Z)) [plastoglobuli] | several | 2.3.1.- | ATBla_1_3G35880 | -
PES_pg110_EXP_1: phytyl ester synthase | [FA0706] 18:1(9Z)-acp [Oleoyl-(acyl-carrier-protein)] [chloroplast] + [GL0201] DG(18:3(9Z,12Z,15Z)/16:3(7Z,10Z,13Z)), prokaryotic [chloroplastMembrane] → holo-[acyl-carrier-protein] [chloroplast] + [GL0301] TG(18:3(9Z,12Z,15Z)/16:3(7Z,10Z,13Z)/18:1(9Z)) [plastoglobuli] | several | 2.3.1.- | ATBla_1_1G49770 | -
PES_pg110_EXP_2: phytyl ester synthase | [FA0706] 18:1(9Z)-acp [Oleoyl-(acyl-carrier-protein)] [chloroplast] + [GL0201] DG(18:3(9Z,12Z,15Z)/16:3(7Z,10Z,13Z)), prokaryotic [chloroplastMembrane] → holo-[acyl-carrier-protein] [chloroplast] + [GL0301] TG(18:3(9Z,12Z,15Z)/16:3(7Z,10Z,13Z)/18:1(9Z)) [plastoglobuli] | several | 2.3.1.- | ATBla_1_3G35880 | -
PES_pg111_EXP_1: phytyl ester synthase | [FA0706] 18:1(9Z)-acp [Oleoyl-(acyl-carrier-protein)] [chloroplast] + [GL0201] DG(18:1(9Z)_18:2(9Z,12Z)) [chloroplastMembrane] → holo-[acyl-carrier-protein] [chloroplast] + [GL0301] TG(18:1(9Z)/18:2(9Z,12Z)/18:1(9Z)) [plastoglobuli] | several | 2.3.1.- | ATBla_1_1G49770 | -
PES_pg111_EXP_2: phytyl ester synthase | [FA0706] 18:1(9Z)-acp [Oleoyl-(acyl-carrier-protein)] [chloroplast] + [GL0201] DG(18:1(9Z)_18:2(9Z,12Z)) [chloroplastMembrane] → holo-[acyl-carrier-protein] [chloroplast] + [GL0301] TG(18:1(9Z)/18:2(9Z,12Z)/18:1(9Z)) [plastoglobuli] | several | 2.3.1.- | ATBla_1_3G35880 | -
PES_pg112_EXP_1: phytyl ester synthase | [FA0706] 18:1(9Z)-acp [Oleoyl-(acyl-carrier-protein)] [chloroplast] + [GL0201] DG(18:2(9Z,12Z)/18:2(9Z,12Z)) [chloroplastMembrane] → holo-[acyl-carrier-protein] [chloroplast] + [GL0301] TG(18:1(9Z)_18:2(9Z,12Z)_18:2(9Z,12Z)) [plastoglobuli] | several | 2.3.1.- | ATBla_1_1G49770 | -
PES_pg112_EXP_2: phytyl ester synthase | [FA0706] 18:1(9Z)-acp [Oleoyl-(acyl-carrier-protein)] [chloroplast] + [GL0201] DG(18:2(9Z,12Z)/18:2(9Z,12Z)) [chloroplastMembrane] → holo-[acyl-carrier-protein] [chloroplast] + [GL0301] TG(18:1(9Z)_18:2(9Z,12Z)_18:2(9Z,12Z)) [plastoglobuli] | several | 2.3.1.- | ATBla_1_3G35880 | -
PES_pg113_EXP_1: phytyl ester synthase | [FA0706] 18:1(9Z)-acp [Oleoyl-(acyl-carrier-protein)] [chloroplast] + [GL0201] DG(18:2(9Z,12Z)_18:3(9Z,12Z,15Z)) [chloroplastMembrane] → holo-[acyl-carrier-protein] [chloroplast] + [GL0301] TG(18:1(9Z)_18:2(9Z,12Z)_18:3(9Z,12Z,15Z)) [plastoglobuli] | several | 2.3.1.- | ATBla_1_1G49770 | -
PES_pg113_EXP_2: phytyl ester synthase | [FA0706] 18:1(9Z)-acp [Oleoyl-(acyl-carrier-protein)] [chloroplast] + [GL0201] DG(18:2(9Z,12Z)_18:3(9Z,12Z,15Z)) [chloroplastMembrane] → holo-[acyl-carrier-protein] [chloroplast] + [GL0301] TG(18:1(9Z)_18:2(9Z,12Z)_18:3(9Z,12Z,15Z)) [plastoglobuli] | several | 2.3.1.- | ATBla_1_3G35880 | -
PES_pg114_EXP_1: phytyl ester synthase | [FA0706] 18:1(9Z)-acp [Oleoyl-(acyl-carrier-protein)] [chloroplast] + [GL0201] DG(18:3(9Z,12Z,15Z)/18:3(9Z,12Z,15Z)) [chloroplastMembrane] → holo-[acyl-carrier-protein] [chloroplast] + [GL0301] TG(18:3(9Z,12Z,15Z)/18:3(9Z,12Z,15Z)/18:1(9Z)) [plastoglobuli] | several | 2.3.1.- | ATBla_1_1G49770 | -
PES_pg114_EXP_2: phytyl ester synthase | [FA0706] 18:1(9Z)-acp [Oleoyl-(acyl-carrier-protein)] [chloroplast] + [GL0201] DG(18:3(9Z,12Z,15Z)/18:3(9Z,12Z,15Z)) [chloroplastMembrane] → holo-[acyl-carrier-protein] [chloroplast] + [GL0301] TG(18:3(9Z,12Z,15Z)/18:3(9Z,12Z,15Z)/18:1(9Z)) [plastoglobuli] | several | 2.3.1.- | ATBla_1_3G35880 | -
PES_pg115_EXP_1: phytyl ester synthase | [FA0705] CoA 18:2(9Z,12Z) [Linoleoyl-CoA] [chloroplastMembrane] + [GL0201] DG(16:0/16:0) [chloroplastMembrane] → CoA [chloroplast] + [GL0301] TG(16:0/16:0/18:2(9Z,12Z)) [plastoglobuli] | several | 2.3.1.- | ATBla_1_1G49770 | -
PES_pg115_EXP_2: phytyl ester synthase | [FA0705] CoA 18:2(9Z,12Z) [Linoleoyl-CoA] [chloroplastMembrane] + [GL0201] DG(16:0/16:0) [chloroplastMembrane] → CoA [chloroplast] + [GL0301] TG(16:0/16:0/18:2(9Z,12Z)) [plastoglobuli] | several | 2.3.1.- | ATBla_1_3G35880 | -
PES_pg117_EXP_1: phytyl ester synthase | [FA0705] CoA 18:2(9Z,12Z) [Linoleoyl-CoA] [chloroplastMembrane] + [GL0201] DG(16:1(7Z)/16:1(7Z)) [chloroplastMembrane] → CoA [chloroplast] + [GL0301] TG(16:1(7Z)_16:1(7Z)_18:2(9Z,12Z)) [plastoglobuli] | several | 2.3.1.- | ATBla_1_1G49770 | -
PES_pg117_EXP_2: phytyl ester synthase | [FA0705] CoA 18:2(9Z,12Z) [Linoleoyl-CoA] [chloroplastMembrane] + [GL0201] DG(16:1(7Z)/16:1(7Z)) [chloroplastMembrane] → CoA [chloroplast] + [GL0301] TG(16:1(7Z)_16:1(7Z)_18:2(9Z,12Z)) [plastoglobuli] | several | 2.3.1.- | ATBla_1_3G35880 | -
PES_pg118_EXP_1: phytyl ester synthase | [FA0705] CoA 18:2(9Z,12Z) [Linoleoyl-CoA] [chloroplastMembrane] + [GL0201] DG(16:1(7Z)_16:2(7Z,10Z)) [chloroplastMembrane] → CoA [chloroplast] + [GL0301] TG(16:1(7Z)_16:2(7Z,10Z)_18:2(9Z,12Z)) [plastoglobuli] | several | 2.3.1.- | ATBla_1_1G49770 | -
PES_pg118_EXP_2: phytyl ester synthase | [FA0705] CoA 18:2(9Z,12Z) [Linoleoyl-CoA] [chloroplastMembrane] + [GL0201] DG(16:1(7Z)_16:2(7Z,10Z)) [chloroplastMembrane] → CoA [chloroplast] + [GL0301] TG(16:1(7Z)_16:2(7Z,10Z)_18:2(9Z,12Z)) [plastoglobuli] | several | 2.3.1.- | ATBla_1_3G35880 | -
PES_pg119_EXP_1: phytyl ester synthase | [FA0705] CoA 18:2(9Z,12Z) [Linoleoyl-CoA] [chloroplastMembrane] + [GL0201] DG(16:2(7Z,10Z)/16:2(7Z,10Z)) [chloroplastMembrane] → CoA [chloroplast] + [GL0301] TG(16:2(7Z,10Z)_16:2(7Z,10Z)_18:2(9Z,12Z)) [plastoglobuli] | several | 2.3.1.- | ATBla_1_1G49770 | -
PES_pg119_EXP_2: phytyl ester synthase | [FA0705] CoA 18:2(9Z,12Z) [Linoleoyl-CoA] [chloroplastMembrane] + [GL0201] DG(16:2(7Z,10Z)/16:2(7Z,10Z)) [chloroplastMembrane] → CoA [chloroplast] + [GL0301] TG(16:2(7Z,10Z)_16:2(7Z,10Z)_18:2(9Z,12Z)) [plastoglobuli] | several | 2.3.1.- | ATBla_1_3G35880 | -
PES_pg11_EXP_1: phytyl ester synthase | [FA0706] 16:0-acp [Hexadecanoyl-[acyl-carrier-protein]] [chloroplast] + [GL0201] DG(18:2(9Z,12Z)/16:1(7Z)), prokaryotic [chloroplastMembrane] → holo-[acyl-carrier-protein] [chloroplast] + [GL0301] TG(16:0_16:1(7Z)_18:2(9Z,12Z)) [plastoglobuli] | several | 2.3.1.- | ATBla_1_1G49770 | -
PES_pg11_EXP_2: phytyl ester synthase | [FA0706] 16:0-acp [Hexadecanoyl-[acyl-carrier-protein]] [chloroplast] + [GL0201] DG(18:2(9Z,12Z)/16:1(7Z)), prokaryotic [chloroplastMembrane] → holo-[acyl-carrier-protein] [chloroplast] + [GL0301] TG(16:0_16:1(7Z)_18:2(9Z,12Z)) [plastoglobuli] | several | 2.3.1.- | ATBla_1_3G35880 | -
PES_pg120_EXP_1: phytyl ester synthase | [FA0705] CoA 18:2(9Z,12Z) [Linoleoyl-CoA] [chloroplastMembrane] + [GL0201] DG(16:2(7Z,10Z)/16:3(7Z,10Z,13Z)) [chloroplastMembrane] → CoA [chloroplast] + [GL0301] TG(16:2(7Z,10Z)_16:3(7Z,10Z,13Z)_18:2(9Z,12Z)) [plastoglobuli] | several | 2.3.1.- | ATBla_1_1G49770 | -
PES_pg120_EXP_2: phytyl ester synthase | [FA0705] CoA 18:2(9Z,12Z) [Linoleoyl-CoA] [chloroplastMembrane] + [GL0201] DG(16:2(7Z,10Z)/16:3(7Z,10Z,13Z)) [chloroplastMembrane] → CoA [chloroplast] + [GL0301] TG(16:2(7Z,10Z)_16:3(7Z,10Z,13Z)_18:2(9Z,12Z)) [plastoglobuli] | several | 2.3.1.- | ATBla_1_3G35880 | -
PES_pg121_EXP_1: phytyl ester synthase | [FA0705] CoA 18:2(9Z,12Z) [Linoleoyl-CoA] [chloroplastMembrane] + [GL0201] DG(18:1(9Z)/16:0), prokaryotic [chloroplastMembrane] → CoA [chloroplast] + [GL0301] TG(16:0_18:1(9Z)_18:2(9Z,12Z)) [plastoglobuli] | several | 2.3.1.- | ATBla_1_1G49770 | -
PES_pg121_EXP_2: phytyl ester synthase | [FA0705] CoA 18:2(9Z,12Z) [Linoleoyl-CoA] [chloroplastMembrane] + [GL0201] DG(18:1(9Z)/16:0), prokaryotic [chloroplastMembrane] → CoA [chloroplast] + [GL0301] TG(16:0_18:1(9Z)_18:2(9Z,12Z)) [plastoglobuli] | several | 2.3.1.- | ATBla_1_3G35880 | -
PES_pg122_EXP_1: phytyl ester synthase | [FA0705] CoA 18:2(9Z,12Z) [Linoleoyl-CoA] [chloroplastMembrane] + [GL0201] DG(18:1(9Z)/16:1(7Z)), prokaryotic [chloroplastMembrane] → CoA [chloroplast] + [GL0301] TG(16:1(7Z)_18:1(9Z)_18:2(9Z,12Z)) [plastoglobuli] | several | 2.3.1.- | ATBla_1_1G49770 | -
PES_pg122_EXP_2: phytyl ester synthase | [FA0705] CoA 18:2(9Z,12Z) [Linoleoyl-CoA] [chloroplastMembrane] + [GL0201] DG(18:1(9Z)/16:1(7Z)), prokaryotic [chloroplastMembrane] → CoA [chloroplast] + [GL0301] TG(16:1(7Z)_18:1(9Z)_18:2(9Z,12Z)) [plastoglobuli] | several | 2.3.1.- | ATBla_1_3G35880 | -
PES_pg123_EXP_1: phytyl ester synthase | [FA0705] CoA 18:2(9Z,12Z) [Linoleoyl-CoA] [chloroplastMembrane] + [GL0201] DG(16:0/18:3(9Z,12Z,15Z)), eukaryotic [chloroplastMembrane] → CoA [chloroplast] + [GL0301] TG(16:0_18:2(9Z,12Z)_18:3(9Z,12Z,15Z)) [plastoglobuli] | several | 2.3.1.- | ATBla_1_1G49770 | -
PES_pg123_EXP_2: phytyl ester synthase | [FA0705] CoA 18:2(9Z,12Z) [Linoleoyl-CoA] [chloroplastMembrane] + [GL0201] DG(16:0/18:3(9Z,12Z,15Z)), eukaryotic [chloroplastMembrane] → CoA [chloroplast] + [GL0301] TG(16:0_18:2(9Z,12Z)_18:3(9Z,12Z,15Z)) [plastoglobuli] | several | 2.3.1.- | ATBla_1_3G35880 | -
PES_pg124_EXP_1: phytyl ester synthase | [FA0705] CoA 18:2(9Z,12Z) [Linoleoyl-CoA] [chloroplastMembrane] + [GL0201] DG(18:1(9Z)/16:2(7Z,10Z)), prokaryotic [chloroplastMembrane] → CoA [chloroplast] + [GL0301] TG(16:2(7Z,10Z)_18:1(9Z)_18:2(9Z,12Z)) [plastoglobuli] | several | 2.3.1.- | ATBla_1_1G49770 | -
PES_pg124_EXP_2: phytyl ester synthase | [FA0705] CoA 18:2(9Z,12Z) [Linoleoyl-CoA] [chloroplastMembrane] + [GL0201] DG(18:1(9Z)/16:2(7Z,10Z)), prokaryotic [chloroplastMembrane] → CoA [chloroplast] + [GL0301] TG(16:2(7Z,10Z)_18:1(9Z)_18:2(9Z,12Z)) [plastoglobuli] | several | 2.3.1.- | ATBla_1_3G35880 | -
PES_pg125_EXP_1: phytyl ester synthase | [FA0705] CoA 18:2(9Z,12Z) [Linoleoyl-CoA] [chloroplastMembrane] + [GL0201] DG(18:2(9Z,12Z)/16:1(7Z)), prokaryotic [chloroplastMembrane] → CoA [chloroplast] + [GL0301] TG(16:1(7Z)_18:2(9Z,12Z)_18:2(9Z,12Z)) [plastoglobuli] | several | 2.3.1.- | ATBla_1_1G49770 | -
PES_pg125_EXP_2: phytyl ester synthase | [FA0705] CoA 18:2(9Z,12Z) [Linoleoyl-CoA] [chloroplastMembrane] + [GL0201] DG(18:2(9Z,12Z)/16:1(7Z)), prokaryotic [chloroplastMembrane] → CoA [chloroplast] + [GL0301] TG(16:1(7Z)_18:2(9Z,12Z)_18:2(9Z,12Z)) [plastoglobuli] | several | 2.3.1.- | ATBla_1_3G35880 | -
PES_pg126_EXP_1: phytyl ester synthase | [FA0705] CoA 18:2(9Z,12Z) [Linoleoyl-CoA] [chloroplastMembrane] + [GL0201] DG(18:2(9Z,12Z)/16:2(7Z,10Z)), prokaryotic [chloroplastMembrane] → CoA [chloroplast] + [GL0301] TG(16:2(7Z,10Z)_18:2(9Z,12Z)_18:2(9Z,12Z)) [plastoglobuli] | several | 2.3.1.- | ATBla_1_1G49770 | -
PES_pg126_EXP_2: phytyl ester synthase | [FA0705] CoA 18:2(9Z,12Z) [Linoleoyl-CoA] [chloroplastMembrane] + [GL0201] DG(18:2(9Z,12Z)/16:2(7Z,10Z)), prokaryotic [chloroplastMembrane] → CoA [chloroplast] + [GL0301] TG(16:2(7Z,10Z)_18:2(9Z,12Z)_18:2(9Z,12Z)) [plastoglobuli] | several | 2.3.1.- | ATBla_1_3G35880 | -
PES_pg127_EXP_1: phytyl ester synthase | [FA0705] CoA 18:2(9Z,12Z) [Linoleoyl-CoA] [chloroplastMembrane] + [GL0201] DG(18:2(9Z,12Z)/16:3(7Z,10Z,13Z)), prokaryotic [chloroplastMembrane] → CoA [chloroplast] + [GL0301] TG(16:3(7Z,10Z,13Z)_18:2(9Z,12Z)_18:2(9Z,12Z)) [plastoglobuli] | several | 2.3.1.- | ATBla_1_1G49770 | -
PES_pg127_EXP_2: phytyl ester synthase | [FA0705] CoA 18:2(9Z,12Z) [Linoleoyl-CoA] [chloroplastMembrane] + [GL0201] DG(18:2(9Z,12Z)/16:3(7Z,10Z,13Z)), prokaryotic [chloroplastMembrane] → CoA [chloroplast] + [GL0301] TG(16:3(7Z,10Z,13Z)_18:2(9Z,12Z)_18:2(9Z,12Z)) [plastoglobuli] | several | 2.3.1.- | ATBla_1_3G35880 | -
PES_pg128_EXP_1: phytyl ester synthase | [FA0705] CoA 18:2(9Z,12Z) [Linoleoyl-CoA] [chloroplastMembrane] + [GL0201] DG(18:3(9Z,12Z,15Z)/16:2(7Z,10Z)), prokaryotic [chloroplastMembrane] → CoA [chloroplast] + [GL0301] TG(16:2(7Z,10Z)_18:2(9Z,12Z)_18:3(9Z,12Z,15Z)) [plastoglobuli] | several | 2.3.1.- | ATBla_1_1G49770 | -
PES_pg128_EXP_2: phytyl ester synthase | [FA0705] CoA 18:2(9Z,12Z) [Linoleoyl-CoA] [chloroplastMembrane] + [GL0201] DG(18:3(9Z,12Z,15Z)/16:2(7Z,10Z)), prokaryotic [chloroplastMembrane] → CoA [chloroplast] + [GL0301] TG(16:2(7Z,10Z)_18:2(9Z,12Z)_18:3(9Z,12Z,15Z)) [plastoglobuli] | several | 2.3.1.- | ATBla_1_3G35880 | -
PES_pg129_EXP_1: phytyl ester synthase | [FA0705] CoA 18:2(9Z,12Z) [Linoleoyl-CoA] [chloroplastMembrane] + [GL0201] DG(18:3(9Z,12Z,15Z)/16:3(7Z,10Z,13Z)), prokaryotic [chloroplastMembrane] → CoA [chloroplast] + [GL0301] TG(16:3(7Z,10Z,13Z)_18:2(9Z,12Z)_18:3(9Z,12Z,15Z)) [plastoglobuli] | several | 2.3.1.- | ATBla_1_1G49770 | -
PES_pg129_EXP_2: phytyl ester synthase | [FA0705] CoA 18:2(9Z,12Z) [Linoleoyl-CoA] [chloroplastMembrane] + [GL0201] DG(18:3(9Z,12Z,15Z)/16:3(7Z,10Z,13Z)), prokaryotic [chloroplastMembrane] → CoA [chloroplast] + [GL0301] TG(16:3(7Z,10Z,13Z)_18:2(9Z,12Z)_18:3(9Z,12Z,15Z)) [plastoglobuli] | several | 2.3.1.- | ATBla_1_3G35880 | -
PES_pg12_EXP_1: phytyl ester synthase | [FA0706] 16:0-acp [Hexadecanoyl-[acyl-carrier-protein]] [chloroplast] + [GL0201] DG(18:2(9Z,12Z)/16:2(7Z,10Z)), prokaryotic [chloroplastMembrane] → holo-[acyl-carrier-protein] [chloroplast] + [GL0301] TG(18:2(9Z,12Z)/16:2(7Z,10Z)/16:0) [plastoglobuli] | several | 2.3.1.- | ATBla_1_1G49770 | -
PES_pg12_EXP_2: phytyl ester synthase | [FA0706] 16:0-acp [Hexadecanoyl-[acyl-carrier-protein]] [chloroplast] + [GL0201] DG(18:2(9Z,12Z)/16:2(7Z,10Z)), prokaryotic [chloroplastMembrane] → holo-[acyl-carrier-protein] [chloroplast] + [GL0301] TG(18:2(9Z,12Z)/16:2(7Z,10Z)/16:0) [plastoglobuli] | several | 2.3.1.- | ATBla_1_3G35880 | -
PES_pg130_EXP_1: phytyl ester synthase | [FA0705] CoA 18:2(9Z,12Z) [Linoleoyl-CoA] [chloroplastMembrane] + [GL0201] DG(18:1(9Z)_18:2(9Z,12Z)) [chloroplastMembrane] → CoA [chloroplast] + [GL0301] TG(18:1(9Z)_18:2(9Z,12Z)_18:2(9Z,12Z)) [plastoglobuli] | several | 2.3.1.- | ATBla_1_1G49770 | -
PES_pg130_EXP_2: phytyl ester synthase | [FA0705] CoA 18:2(9Z,12Z) [Linoleoyl-CoA] [chloroplastMembrane] + [GL0201] DG(18:1(9Z)_18:2(9Z,12Z)) [chloroplastMembrane] → CoA [chloroplast] + [GL0301] TG(18:1(9Z)_18:2(9Z,12Z)_18:2(9Z,12Z)) [plastoglobuli] | several | 2.3.1.- | ATBla_1_3G35880 | -
PES_pg131_EXP_1: phytyl ester synthase | [FA0705] CoA 18:2(9Z,12Z) [Linoleoyl-CoA] [chloroplastMembrane] + [GL0201] DG(18:2(9Z,12Z)/18:2(9Z,12Z)) [chloroplastMembrane] → CoA [chloroplast] + [GL0301] TG(18:2(9Z,12Z)/18:2(9Z,12Z)/18:2(9Z,12Z)) [plastoglobuli] | several | 2.3.1.- | ATBla_1_1G49770 | -
PES_pg131_EXP_2: phytyl ester synthase | [FA0705] CoA 18:2(9Z,12Z) [Linoleoyl-CoA] [chloroplastMembrane] + [GL0201] DG(18:2(9Z,12Z)/18:2(9Z,12Z)) [chloroplastMembrane] → CoA [chloroplast] + [GL0301] TG(18:2(9Z,12Z)/18:2(9Z,12Z)/18:2(9Z,12Z)) [plastoglobuli] | several | 2.3.1.- | ATBla_1_3G35880 | -
PES_pg132_EXP_1: phytyl ester synthase | [FA0705] CoA 18:2(9Z,12Z) [Linoleoyl-CoA] [chloroplastMembrane] + [GL0201] DG(18:2(9Z,12Z)_18:3(9Z,12Z,15Z)) [chloroplastMembrane] → CoA [chloroplast] + [GL0301] TG(18:2(9Z,12Z)_18:2(9Z,12Z)_18:3(9Z,12Z,15Z)) [plastoglobuli] | several | 2.3.1.- | ATBla_1_1G49770 | -
PES_pg132_EXP_2: phytyl ester synthase | [FA0705] CoA 18:2(9Z,12Z) [Linoleoyl-CoA] [chloroplastMembrane] + [GL0201] DG(18:2(9Z,12Z)_18:3(9Z,12Z,15Z)) [chloroplastMembrane] → CoA [chloroplast] + [GL0301] TG(18:2(9Z,12Z)_18:2(9Z,12Z)_18:3(9Z,12Z,15Z)) [plastoglobuli] | several | 2.3.1.- | ATBla_1_3G35880 | -
PES_pg133_EXP_1: phytyl ester synthase | [FA0705] CoA 18:2(9Z,12Z) [Linoleoyl-CoA] [chloroplastMembrane] + [GL0201] DG(18:3(9Z,12Z,15Z)/18:3(9Z,12Z,15Z)) [chloroplastMembrane] → CoA [chloroplast] + [GL0301] TG(18:2(9Z,12Z)_18:3(9Z,12Z,15Z)_18:3(9Z,12Z,15Z)) [plastoglobuli] | several | 2.3.1.- | ATBla_1_1G49770 | -
PES_pg133_EXP_2: phytyl ester synthase | [FA0705] CoA 18:2(9Z,12Z) [Linoleoyl-CoA] [chloroplastMembrane] + [GL0201] DG(18:3(9Z,12Z,15Z)/18:3(9Z,12Z,15Z)) [chloroplastMembrane] → CoA [chloroplast] + [GL0301] TG(18:2(9Z,12Z)_18:3(9Z,12Z,15Z)_18:3(9Z,12Z,15Z)) [plastoglobuli] | several | 2.3.1.- | ATBla_1_3G35880 | -
PES_pg134_EXP_1: phytyl ester synthase | [FA0705] CoA 18:3(9Z,12Z,15Z) [Linolenoyl-CoA] [chloroplastMembrane] + [GL0201] DG(16:0/16:0) [chloroplastMembrane] → CoA [chloroplast] + [GL0301] TG(16:0_16:0_18:3(9Z,12Z,15Z)) [plastoglobuli] | several | 2.3.1.- | ATBla_1_1G49770 | -
PES_pg134_EXP_2: phytyl ester synthase | [FA0705] CoA 18:3(9Z,12Z,15Z) [Linolenoyl-CoA] [chloroplastMembrane] + [GL0201] DG(16:0/16:0) [chloroplastMembrane] → CoA [chloroplast] + [GL0301] TG(16:0_16:0_18:3(9Z,12Z,15Z)) [plastoglobuli] | several | 2.3.1.- | ATBla_1_3G35880 | -
PES_pg136_EXP_1: phytyl ester synthase | [FA0705] CoA 18:3(9Z,12Z,15Z) [Linolenoyl-CoA] [chloroplastMembrane] + [GL0201] DG(16:1(7Z)/16:1(7Z)) [chloroplastMembrane] → CoA [chloroplast] + [GL0301] TG(16:1(7Z)/16:1(7Z)/18:3(9Z,12Z,15Z)) [plastoglobuli] | several | 2.3.1.- | ATBla_1_1G49770 | -
PES_pg136_EXP_2: phytyl ester synthase | [FA0705] CoA 18:3(9Z,12Z,15Z) [Linolenoyl-CoA] [chloroplastMembrane] + [GL0201] DG(16:1(7Z)/16:1(7Z)) [chloroplastMembrane] → CoA [chloroplast] + [GL0301] TG(16:1(7Z)/16:1(7Z)/18:3(9Z,12Z,15Z)) [plastoglobuli] | several | 2.3.1.- | ATBla_1_3G35880 | -
PES_pg137_EXP_1: phytyl ester synthase | [FA0705] CoA 18:3(9Z,12Z,15Z) [Linolenoyl-CoA] [chloroplastMembrane] + [GL0201] DG(16:1(7Z)_16:2(7Z,10Z)) [chloroplastMembrane] → CoA [chloroplast] + [GL0301] TG(16:1(7Z)_16:2(7Z,10Z)_18:3(9Z,12Z,15Z)) [plastoglobuli] | several | 2.3.1.- | ATBla_1_1G49770 | -
PES_pg137_EXP_2: phytyl ester synthase | [FA0705] CoA 18:3(9Z,12Z,15Z) [Linolenoyl-CoA] [chloroplastMembrane] + [GL0201] DG(16:1(7Z)_16:2(7Z,10Z)) [chloroplastMembrane] → CoA [chloroplast] + [GL0301] TG(16:1(7Z)_16:2(7Z,10Z)_18:3(9Z,12Z,15Z)) [plastoglobuli] | several | 2.3.1.- | ATBla_1_3G35880 | -
PES_pg138_EXP_1: phytyl ester synthase | [FA0705] CoA 18:3(9Z,12Z,15Z) [Linolenoyl-CoA] [chloroplastMembrane] + [GL0201] DG(16:2(7Z,10Z)/16:2(7Z,10Z)) [chloroplastMembrane] → CoA [chloroplast] + [GL0301] TG(16:2(7Z,10Z)_16:2(7Z,10Z)_18:3(9Z,12Z,15Z)) [plastoglobuli] | several | 2.3.1.- | ATBla_1_1G49770 | -
PES_pg138_EXP_2: phytyl ester synthase | [FA0705] CoA 18:3(9Z,12Z,15Z) [Linolenoyl-CoA] [chloroplastMembrane] + [GL0201] DG(16:2(7Z,10Z)/16:2(7Z,10Z)) [chloroplastMembrane] → CoA [chloroplast] + [GL0301] TG(16:2(7Z,10Z)_16:2(7Z,10Z)_18:3(9Z,12Z,15Z)) [plastoglobuli] | several | 2.3.1.- | ATBla_1_3G35880 | -
PES_pg139_EXP_1: phytyl ester synthase | [FA0705] CoA 18:3(9Z,12Z,15Z) [Linolenoyl-CoA] [chloroplastMembrane] + [GL0201] DG(16:2(7Z,10Z)/16:3(7Z,10Z,13Z)) [chloroplastMembrane] → CoA [chloroplast] + [GL0301] TG(16:2(7Z,10Z)_16:3(7Z,10Z,13Z)_18:3(9Z,12Z,15Z)) [plastoglobuli] | several | 2.3.1.- | ATBla_1_1G49770 | -
PES_pg139_EXP_2: phytyl ester synthase | [FA0705] CoA 18:3(9Z,12Z,15Z) [Linolenoyl-CoA] [chloroplastMembrane] + [GL0201] DG(16:2(7Z,10Z)/16:3(7Z,10Z,13Z)) [chloroplastMembrane] → CoA [chloroplast] + [GL0301] TG(16:2(7Z,10Z)_16:3(7Z,10Z,13Z)_18:3(9Z,12Z,15Z)) [plastoglobuli] | several | 2.3.1.- | ATBla_1_3G35880 | -
PES_pg13_EXP_1: phytyl ester synthase | [FA0706] 16:0-acp [Hexadecanoyl-[acyl-carrier-protein]] [chloroplast] + [GL0201] DG(18:2(9Z,12Z)/16:3(7Z,10Z,13Z)), prokaryotic [chloroplastMembrane] → holo-[acyl-carrier-protein] [chloroplast] + [GL0301] TG(18:2(9Z,12Z)/16:3(7Z,10Z,13Z)/16:0) [plastoglobuli] | several | 2.3.1.- | ATBla_1_1G49770 | -
PES_pg13_EXP_2: phytyl ester synthase | [FA0706] 16:0-acp [Hexadecanoyl-[acyl-carrier-protein]] [chloroplast] + [GL0201] DG(18:2(9Z,12Z)/16:3(7Z,10Z,13Z)), prokaryotic [chloroplastMembrane] → holo-[acyl-carrier-protein] [chloroplast] + [GL0301] TG(18:2(9Z,12Z)/16:3(7Z,10Z,13Z)/16:0) [plastoglobuli] | several | 2.3.1.- | ATBla_1_3G35880 | -
PES_pg140_EXP_1: phytyl ester synthase | [FA0705] CoA 18:3(9Z,12Z,15Z) [Linolenoyl-CoA] [chloroplastMembrane] + [GL0201] DG(18:1(9Z)/16:0), prokaryotic [chloroplastMembrane] → CoA [chloroplast] + [GL0301] TG(16:0_18:1(9Z)_18:3(9Z,12Z,15Z)) [plastoglobuli] | several | 2.3.1.- | ATBla_1_1G49770 | -
PES_pg140_EXP_2: phytyl ester synthase | [FA0705] CoA 18:3(9Z,12Z,15Z) [Linolenoyl-CoA] [chloroplastMembrane] + [GL0201] DG(18:1(9Z)/16:0), prokaryotic [chloroplastMembrane] → CoA [chloroplast] + [GL0301] TG(16:0_18:1(9Z)_18:3(9Z,12Z,15Z)) [plastoglobuli] | several | 2.3.1.- | ATBla_1_3G35880 | -
PES_pg141_EXP_1: phytyl ester synthase | [FA0705] CoA 18:3(9Z,12Z,15Z) [Linolenoyl-CoA] [chloroplastMembrane] + [GL0201] DG(18:1(9Z)/16:1(7Z)), prokaryotic [chloroplastMembrane] → CoA [chloroplast] + [GL0301] TG(18:1(9Z)/16:1(7Z)/18:3(9Z,12Z,15Z)) [plastoglobuli] | several | 2.3.1.- | ATBla_1_1G49770 | -
PES_pg141_EXP_2: phytyl ester synthase | [FA0705] CoA 18:3(9Z,12Z,15Z) [Linolenoyl-CoA] [chloroplastMembrane] + [GL0201] DG(18:1(9Z)/16:1(7Z)), prokaryotic [chloroplastMembrane] → CoA [chloroplast] + [GL0301] TG(18:1(9Z)/16:1(7Z)/18:3(9Z,12Z,15Z)) [plastoglobuli] | several | 2.3.1.- | ATBla_1_3G35880 | -
PES_pg142_EXP_1: phytyl ester synthase | [FA0705] CoA 18:3(9Z,12Z,15Z) [Linolenoyl-CoA] [chloroplastMembrane] + [GL0201] DG(16:0/18:3(9Z,12Z,15Z)), eukaryotic [chloroplastMembrane] → CoA [chloroplast] + [GL0301] TG(16:0_18:3(9Z,12Z,15Z)_18:3(9Z,12Z,15Z)) [plastoglobuli] | several | 2.3.1.- | ATBla_1_1G49770 | -
PES_pg142_EXP_2: phytyl ester synthase | [FA0705] CoA 18:3(9Z,12Z,15Z) [Linolenoyl-CoA] [chloroplastMembrane] + [GL0201] DG(16:0/18:3(9Z,12Z,15Z)), eukaryotic [chloroplastMembrane] → CoA [chloroplast] + [GL0301] TG(16:0_18:3(9Z,12Z,15Z)_18:3(9Z,12Z,15Z)) [plastoglobuli] | several | 2.3.1.- | ATBla_1_3G35880 | -
PES_pg143_EXP_1: phytyl ester synthase | [FA0705] CoA 18:3(9Z,12Z,15Z) [Linolenoyl-CoA] [chloroplastMembrane] + [GL0201] DG(18:1(9Z)/16:2(7Z,10Z)), prokaryotic [chloroplastMembrane] → CoA [chloroplast] + [GL0301] TG(16:2(7Z,10Z)_18:1(9Z)_18:3(9Z,12Z,15Z)) [plastoglobuli] | several | 2.3.1.- | ATBla_1_1G49770 | -
PES_pg143_EXP_2: phytyl ester synthase | [FA0705] CoA 18:3(9Z,12Z,15Z) [Linolenoyl-CoA] [chloroplastMembrane] + [GL0201] DG(18:1(9Z)/16:2(7Z,10Z)), prokaryotic [chloroplastMembrane] → CoA [chloroplast] + [GL0301] TG(16:2(7Z,10Z)_18:1(9Z)_18:3(9Z,12Z,15Z)) [plastoglobuli] | several | 2.3.1.- | ATBla_1_3G35880 | -
PES_pg144_EXP_1: phytyl ester synthase | [FA0705] CoA 18:3(9Z,12Z,15Z) [Linolenoyl-CoA] [chloroplastMembrane] + [GL0201] DG(18:2(9Z,12Z)/16:1(7Z)), prokaryotic [chloroplastMembrane] → CoA [chloroplast] + [GL0301] TG(16:1(7Z)_18:2(9Z,12Z)_18:3(9Z,12Z,15Z)) [plastoglobuli] | several | 2.3.1.- | ATBla_1_1G49770 | -
PES_pg144_EXP_2: phytyl ester synthase | [FA0705] CoA 18:3(9Z,12Z,15Z) [Linolenoyl-CoA] [chloroplastMembrane] + [GL0201] DG(18:2(9Z,12Z)/16:1(7Z)), prokaryotic [chloroplastMembrane] → CoA [chloroplast] + [GL0301] TG(16:1(7Z)_18:2(9Z,12Z)_18:3(9Z,12Z,15Z)) [plastoglobuli] | several | 2.3.1.- | ATBla_1_3G35880 | -
PES_pg145_EXP_1: phytyl ester synthase | [FA0705] CoA 18:3(9Z,12Z,15Z) [Linolenoyl-CoA] [chloroplastMembrane] + [GL0201] DG(18:2(9Z,12Z)/16:2(7Z,10Z)), prokaryotic [chloroplastMembrane] → CoA [chloroplast] + [GL0301] TG(16:2(7Z,10Z)_18:2(9Z,12Z)_18:3(9Z,12Z,15Z)) [plastoglobuli] | several | 2.3.1.- | ATBla_1_1G49770 | -
PES_pg145_EXP_2: phytyl ester synthase | [FA0705] CoA 18:3(9Z,12Z,15Z) [Linolenoyl-CoA] [chloroplastMembrane] + [GL0201] DG(18:2(9Z,12Z)/16:2(7Z,10Z)), prokaryotic [chloroplastMembrane] → CoA [chloroplast] + [GL0301] TG(16:2(7Z,10Z)_18:2(9Z,12Z)_18:3(9Z,12Z,15Z)) [plastoglobuli] | several | 2.3.1.- | ATBla_1_3G35880 | -
PES_pg146_EXP_1: phytyl ester synthase | [FA0705] CoA 18:3(9Z,12Z,15Z) [Linolenoyl-CoA] [chloroplastMembrane] + [GL0201] DG(18:2(9Z,12Z)/16:3(7Z,10Z,13Z)), prokaryotic [chloroplastMembrane] → CoA [chloroplast] + [GL0301] TG(16:3(7Z,10Z,13Z)_18:2(9Z,12Z)_18:3(9Z,12Z,15Z)) [plastoglobuli] | several | 2.3.1.- | ATBla_1_1G49770 | -
PES_pg146_EXP_2: phytyl ester synthase | [FA0705] CoA 18:3(9Z,12Z,15Z) [Linolenoyl-CoA] [chloroplastMembrane] + [GL0201] DG(18:2(9Z,12Z)/16:3(7Z,10Z,13Z)), prokaryotic [chloroplastMembrane] → CoA [chloroplast] + [GL0301] TG(16:3(7Z,10Z,13Z)_18:2(9Z,12Z)_18:3(9Z,12Z,15Z)) [plastoglobuli] | several | 2.3.1.- | ATBla_1_3G35880 | -
PES_pg147_EXP_1: phytyl ester synthase | [FA0705] CoA 18:3(9Z,12Z,15Z) [Linolenoyl-CoA] [chloroplastMembrane] + [GL0201] DG(18:3(9Z,12Z,15Z)/16:2(7Z,10Z)), prokaryotic [chloroplastMembrane] → CoA [chloroplast] + [GL0301] TG(16:2(7Z,10Z)_18:3(9Z,12Z,15Z)_18:3(9Z,12Z,15Z)) [plastoglobuli] | several | 2.3.1.- | ATBla_1_1G49770 | -
PES_pg147_EXP_2: phytyl ester synthase | [FA0705] CoA 18:3(9Z,12Z,15Z) [Linolenoyl-CoA] [chloroplastMembrane] + [GL0201] DG(18:3(9Z,12Z,15Z)/16:2(7Z,10Z)), prokaryotic [chloroplastMembrane] → CoA [chloroplast] + [GL0301] TG(16:2(7Z,10Z)_18:3(9Z,12Z,15Z)_18:3(9Z,12Z,15Z)) [plastoglobuli] | several | 2.3.1.- | ATBla_1_3G35880 | -
PES_pg148_EXP_1: phytyl ester synthase | [FA0705] CoA 18:3(9Z,12Z,15Z) [Linolenoyl-CoA] [chloroplastMembrane] + [GL0201] DG(18:3(9Z,12Z,15Z)/16:3(7Z,10Z,13Z)), prokaryotic [chloroplastMembrane] → CoA [chloroplast] + [GL0301] TG(16:3(7Z,10Z,13Z)_18:3(9Z,12Z,15Z)_18:3(9Z,12Z,15Z)) [plastoglobuli] | several | 2.3.1.- | ATBla_1_1G49770 | -
PES_pg148_EXP_2: phytyl ester synthase | [FA0705] CoA 18:3(9Z,12Z,15Z) [Linolenoyl-CoA] [chloroplastMembrane] + [GL0201] DG(18:3(9Z,12Z,15Z)/16:3(7Z,10Z,13Z)), prokaryotic [chloroplastMembrane] → CoA [chloroplast] + [GL0301] TG(16:3(7Z,10Z,13Z)_18:3(9Z,12Z,15Z)_18:3(9Z,12Z,15Z)) [plastoglobuli] | several | 2.3.1.- | ATBla_1_3G35880 | -